Reactions with no subsystem in Saccharomyces cerevisiae S288C (part 76 of 128)
Subsystem of modelSCE_Humantransferin (edkerk/pcSecYeastSpecies), a genome-scale metabolic model of Saccharomyces cerevisiae S288C. It holds 21260 reactions and 874 genes.

- YJL212C_M9_misf_G3 -> YJL212C_M9_misf_G4 in the endoplasmic reticulum. YJL212C M9 GPImisfoldII, no gene assigned.
- YJL212C_M9_misf_G4 -> YJL212C_M9_misf_G5 in the endoplasmic reticulum. YJL212C_M9_Survaliancecplx formation of misfoled protein_Yos9p_Hrd3p_Hrd1p_Usa1p_Der1p, no gene assigned.
- YJL212C_M9_misf -> YJL212C_M9_misf2 in the endoplasmic reticulum. YJL212C M9 cycle accumulation, no gene assigned.
- 200 H2O + 200 ATP + YJL212C_M9_misf2 -> 200 H+ + 200 phosphate + 200 ADP + YJL212C_M9_misfolding_acc in the endoplasmic reticulum. YJL212C M9 cycle accumulation sec acc kar2p complex, no gene assigned.
- YJL214W_peptide -> YJL214W_translocate_1 in the cytoplasm. YJL214W_Post_translation_PSTA_sec_RAC_complex, no gene assigned.
- H2O + ATP + YJL214W_translocate_1 -> H+ + phosphate + ADP + YJL214W_translocate_2 in the cytoplasm. YJL214W_Post_translation_PSTA_sec_Ssa1_Ydj1_Snl1_complex, no gene assigned.
- YJL214W_translocate_2 -> YJL214W_translocate_3 in the cytoplasm. YJL214W_Post_translation_PSTA_sec_SEC61SEC63C_complex, no gene assigned.
- 3 Glucose(3)Mannose(9)GlucoseNAc(2)-PP-dolichol + YJL214W -> 3 dolichyl phosphate + YJL214W_G3M9 in the endoplasmic reticulum. YJL214W_ERNG_NG_OSTC_complex ER N-glycosylation, no gene assigned.
- 3 H2O + YJL214W_G3M9 -> 3 D-glucose + YJL214W_G2M9 in the endoplasmic reticulum. YJL214W_ERNG_FLI_NG_Cwh41p_complex ER Glycan trimming I, no gene assigned.
- 3 H2O + YJL214W_G2M9 -> 3 D-glucose + YJL214W_G1M9 in the endoplasmic reticulum. YJL214W_ERNG_FLII_NG_Rot2p_complex ER Glycan trimming II, no gene assigned.
- 3 H2O + YJL214W_G1M9 -> 3 D-glucose + YJL214W_M9 in the endoplasmic reticulum. YJL214W_ERNG_FLIII_NG_Rot2p_complex ER Glycan trimming III, no gene assigned.
- 3 H2O + YJL214W_M9 -> 3 D-mannose + YJL214W_M8 in the endoplasmic reticulum. YJL214W_ERNG_FLIV_NG_Mns1p_complex ER demanosylation I, no gene assigned.
- H2O + GTP + YJL214W_M8 -> H+ + phosphate + GDP + YJL214W_M8_COP_coated in the endoplasmic reticulum. YJL214W_M8_COPII_TransM_ERGL1B_sec_Sec12p_Sar1p_Sec23p_Sec24p_Bet1p_Bos1p_complex Pre budding complex forming for soluble proteins, no gene assigned.
- 14 H2O + 14 ATP + YJL214W_M9 -> 14 H+ + 14 phosphate + 14 ADP + YJL214W_M9_misf in the endoplasmic reticulum. YJL214W M9 ERAD misfold sec Kar2p complex, no gene assigned.
- YJL214W_M9_misf -> YJL214W_M9_misf_G1 in the endoplasmic reticulum. YJL214W M9 ERAD2B, no gene assigned.
- 3 H2O + YJL214W_M9_misf_G1 -> 3 D-mannose + YJL214W_M9_misf_G2 in the endoplasmic reticulum. YJL214W_M9_ER demanosylation_s_ERAD3A_sec_Mns1p_complex, no gene assigned.
- 3 H2O + YJL214W_M9_misf_G2 -> 3 D-mannose + YJL214W_M9_misf_G3 in the endoplasmic reticulum. YJL214W_M9_ERNG_FL_NG_Htm1p_Pdi1P complex ER demanosylation, no gene assigned.
- YJL214W_M9_misf_G3 -> YJL214W_M9_misf_G4 in the endoplasmic reticulum. YJL214W M9 GPImisfoldII, no gene assigned.
- YJL214W_M9_misf_G4 -> YJL214W_M9_misf_G5 in the endoplasmic reticulum. YJL214W_M9_Survaliancecplx formation of misfoled protein_Yos9p_Hrd3p_Hrd1p_Usa1p_Der1p, no gene assigned.
- YJL214W_M9_misf -> YJL214W_M9_misf2 in the endoplasmic reticulum. YJL214W M9 cycle accumulation, no gene assigned.
- 140 H2O + 140 ATP + YJL214W_M9_misf2 -> 140 H+ + 140 phosphate + 140 ADP + YJL214W_M9_misfolding_acc in the endoplasmic reticulum. YJL214W M9 cycle accumulation sec acc kar2p complex, no gene assigned.
- YJL216C_peptide -> YJL216C_folding in the cytoplasm. YJL216C folding into c, no gene assigned.
- YJL216C_folding -> YJL216C_misfolding in the cytoplasm. YJL216C Misfolding, no gene assigned.
- YJL216C_misfolding -> YJL216C_subunit in the cytoplasm. YJL216C Misfolding, no gene assigned.
- 755 H2O + 755 ATP + YJL216C_subunit -> 755 H+ + 755 phosphate + 46 L-glutamate + 17 L-methionine + 28 L-alanine + 13 L-glutamine + 755 ADP + 43 L-aspartate + 39 L-glycine + 23 L-arginine + 35 L-asparagine + 39 L-serine + 7 L-cysteine + 14 L-histidine + 33 L-isoleucine + 29 L-proline + 25 L-threonine + 18 L-tryptophan + 25 L-tyrosine + 31 L-leucine + 47 L-lysine + 43 L-phenylalanine + 27 L-valine in the cytoplasm. r_YJL216C_subunit_degradation, no gene assigned.
- YJL219W_peptide -> YJL219W_translocate_1 in the cytoplasm. YJL219W_Post_translation_PSTA_sec_RAC_complex, no gene assigned.
- H2O + ATP + YJL219W_translocate_1 -> H+ + phosphate + ADP + YJL219W_translocate_2 in the cytoplasm. YJL219W_Post_translation_PSTA_sec_Ssa1_Ydj1_Snl1_complex, no gene assigned.
- YJL219W_translocate_2 -> YJL219W_translocate_3 in the cytoplasm. YJL219W_Post_translation_PSTA_sec_SEC61SEC63C_complex, no gene assigned.
- 2 Glucose(3)Mannose(9)GlucoseNAc(2)-PP-dolichol + YJL219W -> 2 dolichyl phosphate + YJL219W_G3M9 in the endoplasmic reticulum. YJL219W_ERNG_NG_OSTC_complex ER N-glycosylation, no gene assigned.
- 2 H2O + YJL219W_G3M9 -> 2 D-glucose + YJL219W_G2M9 in the endoplasmic reticulum. YJL219W_ERNG_FLI_NG_Cwh41p_complex ER Glycan trimming I, no gene assigned.
- 2 H2O + YJL219W_G2M9 -> 2 D-glucose + YJL219W_G1M9 in the endoplasmic reticulum. YJL219W_ERNG_FLII_NG_Rot2p_complex ER Glycan trimming II, no gene assigned.
- 2 H2O + YJL219W_G1M9 -> 2 D-glucose + YJL219W_M9 in the endoplasmic reticulum. YJL219W_ERNG_FLIII_NG_Rot2p_complex ER Glycan trimming III, no gene assigned.
- 2 H2O + YJL219W_M9 -> 2 D-mannose + YJL219W_M8 in the endoplasmic reticulum. YJL219W_ERNG_FLIV_NG_Mns1p_complex ER demanosylation I, no gene assigned.
- H2O + GTP + YJL219W_M8 -> H+ + phosphate + GDP + YJL219W_M8_COP_coated in the endoplasmic reticulum. YJL219W_M8_COPII_TransM_ERGL1B_sec_Sec12p_Sar1p_Sec23p_Sec24p_Bet1p_Bos1p_complex Pre budding complex forming for soluble proteins, no gene assigned.
- 14 H2O + 14 ATP + YJL219W_M9 -> 14 H+ + 14 phosphate + 14 ADP + YJL219W_M9_misf in the endoplasmic reticulum. YJL219W M9 ERAD misfold sec Kar2p complex, no gene assigned.
- YJL219W_M9_misf -> YJL219W_M9_misf_G1 in the endoplasmic reticulum. YJL219W M9 ERAD2B, no gene assigned.
- 2 H2O + YJL219W_M9_misf_G1 -> 2 D-mannose + YJL219W_M9_misf_G2 in the endoplasmic reticulum. YJL219W_M9_ER demanosylation_s_ERAD3A_sec_Mns1p_complex, no gene assigned.
- 2 H2O + YJL219W_M9_misf_G2 -> 2 D-mannose + YJL219W_M9_misf_G3 in the endoplasmic reticulum. YJL219W_M9_ERNG_FL_NG_Htm1p_Pdi1P complex ER demanosylation, no gene assigned.
- YJL219W_M9_misf_G3 -> YJL219W_M9_misf_G4 in the endoplasmic reticulum. YJL219W M9 GPImisfoldII, no gene assigned.
- YJL219W_M9_misf_G4 -> YJL219W_M9_misf_G5 in the endoplasmic reticulum. YJL219W_M9_Survaliancecplx formation of misfoled protein_Yos9p_Hrd3p_Hrd1p_Usa1p_Der1p, no gene assigned.
- YJL219W_M9_misf -> YJL219W_M9_misf2 in the endoplasmic reticulum. YJL219W M9 cycle accumulation, no gene assigned.
- 140 H2O + 140 ATP + YJL219W_M9_misf2 -> 140 H+ + 140 phosphate + 140 ADP + YJL219W_M9_misfolding_acc in the endoplasmic reticulum. YJL219W M9 cycle accumulation sec acc kar2p complex, no gene assigned.
- YJL221C_peptide -> YJL221C_folding in the cytoplasm. YJL221C folding into c, no gene assigned.
- YJL221C_folding -> YJL221C_misfolding in the cytoplasm. YJL221C Misfolding, no gene assigned.
- YJL221C_misfolding -> YJL221C_subunit in the cytoplasm. YJL221C Misfolding, no gene assigned.
- 765 H2O + 765 ATP + YJL221C_subunit -> 765 H+ + 765 phosphate + 50 L-glutamate + 11 L-methionine + 29 L-alanine + 11 L-glutamine + 765 ADP + 42 L-aspartate + 33 L-glycine + 30 L-arginine + 36 L-asparagine + 50 L-serine + 5 L-cysteine + 14 L-histidine + 34 L-isoleucine + 30 L-proline + 29 L-threonine + 20 L-tryptophan + 27 L-tyrosine + 38 L-leucine + 44 L-lysine + 36 L-phenylalanine + 21 L-valine in the cytoplasm. r_YJL221C_subunit_degradation, no gene assigned.
- YJR001W_peptide -> YJR001W_translocate_1 in the cytoplasm. YJR001W_Post_translation_PSTA_sec_RAC_complex, no gene assigned.
- H2O + ATP + YJR001W_translocate_1 -> H+ + phosphate + ADP + YJR001W_translocate_2 in the cytoplasm. YJR001W_Post_translation_PSTA_sec_Ssa1_Ydj1_Snl1_complex, no gene assigned.
- YJR001W_translocate_2 -> YJR001W_translocate_3 in the cytoplasm. YJR001W_Post_translation_PSTA_sec_SEC61SEC63C_complex, no gene assigned.
- YJR009C_peptide -> YJR009C_folding in the cytoplasm. YJR009C folding into c, no gene assigned.
- YJR009C_folding -> YJR009C_misfolding in the cytoplasm. YJR009C Misfolding, no gene assigned.
- YJR009C_misfolding -> YJR009C_subunit in the cytoplasm. YJR009C Misfolding, no gene assigned.
- 431 H2O + 431 ATP + YJR009C_subunit -> 431 H+ + 431 phosphate + 15 L-glutamate + 9 L-methionine + 33 L-alanine + 6 L-glutamine + 431 ADP + 24 L-aspartate + 25 L-glycine + 11 L-arginine + 14 L-asparagine + 25 L-serine + 2 L-cysteine + 8 L-histidine + 20 L-isoleucine + 11 L-proline + 23 L-threonine + 3 L-tryptophan + 10 L-tyrosine + 21 L-leucine + 26 L-lysine + 11 L-phenylalanine + 36 L-valine in the cytoplasm. r_YJR009C_subunit_degradation, no gene assigned.
- YJR010W_peptide -> YJR010W_folding in the cytoplasm. YJR010W folding into c, no gene assigned.
- YJR010W_folding -> YJR010W_misfolding in the cytoplasm. YJR010W Misfolding, no gene assigned.
- YJR010W_misfolding -> YJR010W_subunit in the cytoplasm. YJR010W Misfolding, no gene assigned.
- 664 H2O + 664 ATP + YJR010W_subunit -> 664 H+ + 664 phosphate + 32 L-glutamate + 6 L-methionine + 31 L-alanine + 23 L-glutamine + 664 ADP + 36 L-aspartate + 34 L-glycine + 32 L-arginine + 21 L-asparagine + 32 L-serine + L-cysteine + 14 L-histidine + 39 L-isoleucine + 30 L-proline + 24 L-threonine + 6 L-tryptophan + 19 L-tyrosine + 52 L-leucine + 22 L-lysine + 22 L-phenylalanine + 36 L-valine in the cytoplasm. r_YJR010W_subunit_degradation, no gene assigned.
- YJR013W_peptide -> YJR013W_translocate_1 in the cytoplasm. YJR013W signal peptide recognition, no gene assigned.
- YJR013W_translocate_1 -> YJR013W_translocate_2 in the cytoplasm. YJR013W signal peptide recognition, no gene assigned.
- 2 H2O + 2 GTP + YJR013W_translocate_2 -> H+ + 2 phosphate + 2 GDP + YJR013W_translocate_3 in the cytoplasm. Biding of YJR013W-SRPC-SRC to the translocator SEC61C SRCPC and SRC dissociation, no gene assigned.
- 2 H2O + 2 GTP + YJR013W_translocate_2 -> H+ + 2 phosphate + 2 GDP + YJR013W_translocate_3 in the cytoplasm. Biding of YJR013W-SRPC-SRC to the translocator SEC61C alternative SRCPC and SRC dissociation, no gene assigned.
- YJR024C_peptide -> YJR024C_folding in the cytoplasm. YJR024C folding into c, no gene assigned.
- YJR024C_folding -> YJR024C_misfolding in the cytoplasm. YJR024C Misfolding, no gene assigned.
- YJR024C_misfolding -> YJR024C_subunit in the cytoplasm. YJR024C Misfolding, no gene assigned.
- 317 H2O + 317 ATP + YJR024C_subunit -> 317 H+ + 317 phosphate + 12 L-glutamate + 10 L-methionine + 17 L-alanine + 8 L-glutamine + 317 ADP + 17 L-aspartate + 13 L-glycine + 4 L-arginine + 10 L-asparagine + 12 L-serine + 9 L-cysteine + 9 L-histidine + 24 L-isoleucine + 17 L-proline + 12 L-threonine + 2 L-tryptophan + 9 L-tyrosine + 19 L-leucine + 21 L-lysine + 11 L-phenylalanine + 9 L-valine in the cytoplasm. r_YJR024C_subunit_degradation, no gene assigned.
- YJR025C_peptide -> YJR025C_folding in the cytoplasm. YJR025C folding into c, no gene assigned.
- YJR025C_folding -> YJR025C_misfolding in the cytoplasm. YJR025C Misfolding, no gene assigned.
- YJR025C_misfolding -> YJR025C_subunit in the cytoplasm. YJR025C Misfolding, no gene assigned.
- 230 H2O + 230 ATP + YJR025C_subunit -> 230 H+ + 230 phosphate + 14 L-glutamate + 5 L-methionine + 4 L-alanine + 6 L-glutamine + 230 ADP + 11 L-aspartate + 13 L-glycine + 7 L-arginine + 13 L-asparagine + 6 L-serine + 5 L-cysteine + 6 L-histidine + 11 L-isoleucine + 12 L-proline + 10 L-threonine + 3 L-tryptophan + 6 L-tyrosine + 13 L-leucine + 12 L-lysine + 7 L-phenylalanine + 14 L-valine in the cytoplasm. r_YJR025C_subunit_degradation, no gene assigned.
- YJR040W_peptide -> YJR040W_translocate_1 in the cytoplasm. YJR040W_Post_translation_PSTA_sec_RAC_complex, no gene assigned.
- H2O + ATP + YJR040W_translocate_1 -> H+ + phosphate + ADP + YJR040W_translocate_2 in the cytoplasm. YJR040W_Post_translation_PSTA_sec_Ssa1_Ydj1_Snl1_complex, no gene assigned.
- YJR040W_translocate_2 -> YJR040W_translocate_3 in the cytoplasm. YJR040W_Post_translation_PSTA_sec_SEC61SEC63C_complex, no gene assigned.
- YJR049C_peptide -> YJR049C_folding in the cytoplasm. YJR049C folding into c, no gene assigned.
- YJR049C_folding -> YJR049C_misfolding in the cytoplasm. YJR049C Misfolding, no gene assigned.
- YJR049C_misfolding -> YJR049C_subunit in the cytoplasm. YJR049C Misfolding, no gene assigned.
- 689 H2O + 689 ATP + YJR049C_subunit -> 689 H+ + 689 phosphate + 36 L-glutamate + 14 L-methionine + 30 L-alanine + 13 L-glutamine + 689 ADP + 32 L-aspartate + 26 L-glycine + 29 L-arginine + 40 L-asparagine + 54 L-serine + 9 L-cysteine + 14 L-histidine + 28 L-isoleucine + 22 L-proline + 28 L-threonine + 5 L-tryptophan + 11 L-tyrosine + 44 L-leucine + 37 L-lysine + 22 L-phenylalanine + 37 L-valine in the cytoplasm. r_YJR049C_subunit_degradation, no gene assigned.
- YJR069C_peptide -> YJR069C_folding in the cytoplasm. YJR069C folding into c, no gene assigned.
- YJR069C_folding -> YJR069C_misfolding in the cytoplasm. YJR069C Misfolding, no gene assigned.
- YJR069C_misfolding -> YJR069C_subunit in the cytoplasm. YJR069C Misfolding, no gene assigned.
- 256 H2O + 256 ATP + YJR069C_subunit -> 256 H+ + 256 phosphate + 16 L-glutamate + 5 L-methionine + 18 L-alanine + 7 L-glutamine + 256 ADP + 11 L-aspartate + 14 L-glycine + 5 L-arginine + 14 L-asparagine + 9 L-serine + L-cysteine + 4 L-histidine + 12 L-isoleucine + 6 L-proline + 11 L-threonine + 2 L-tryptophan + 5 L-tyrosine + 16 L-leucine + 17 L-lysine + 15 L-phenylalanine + 10 L-valine in the cytoplasm. r_YJR069C_subunit_degradation, no gene assigned.
- YJR073C_peptide -> YJR073C_translocate_1 in the cytoplasm. YJR073C_Post_translation_PSTA_sec_RAC_complex, no gene assigned.
- H2O + ATP + YJR073C_translocate_1 -> H+ + phosphate + ADP + YJR073C_translocate_2 in the cytoplasm. YJR073C_Post_translation_PSTA_sec_Ssa1_Ydj1_Snl1_complex, no gene assigned.
- YJR073C_translocate_2 -> YJR073C_translocate_3 in the cytoplasm. YJR073C_Post_translation_PSTA_sec_SEC61SEC63C_complex, no gene assigned.
- YJR078W_peptide -> YJR078W_folding in the cytoplasm. YJR078W folding into c, no gene assigned.
- YJR078W_folding -> YJR078W_misfolding in the cytoplasm. YJR078W Misfolding, no gene assigned.
- YJR078W_misfolding -> YJR078W_subunit in the cytoplasm. YJR078W Misfolding, no gene assigned.
- 588 H2O + 588 ATP + YJR078W_subunit -> 588 H+ + 588 phosphate + 28 L-glutamate + 13 L-methionine + 27 L-alanine + 12 L-glutamine + 588 ADP + 23 L-aspartate + 31 L-glycine + 26 L-arginine + 23 L-asparagine + 34 L-serine + 10 L-cysteine + 14 L-histidine + 31 L-isoleucine + 20 L-proline + 27 L-threonine + 5 L-tryptophan + 15 L-tyrosine + 50 L-leucine + 28 L-lysine + 13 L-phenylalanine + 24 L-valine in the cytoplasm. r_YJR078W_subunit_degradation, no gene assigned.
- YJR103W_peptide -> YJR103W_folding in the cytoplasm. YJR103W folding into c, no gene assigned.
- YJR103W_folding -> YJR103W_misfolding in the cytoplasm. YJR103W Misfolding, no gene assigned.
- YJR103W_misfolding -> YJR103W_subunit in the cytoplasm. YJR103W Misfolding, no gene assigned.
- 751 H2O + 751 ATP + YJR103W_subunit -> 751 H+ + 751 phosphate + 48 L-glutamate + 15 L-methionine + 24 L-alanine + 17 L-glutamine + 751 ADP + 33 L-aspartate + 50 L-glycine + 28 L-arginine + 25 L-asparagine + 38 L-serine + 8 L-cysteine + 19 L-histidine + 41 L-isoleucine + 25 L-proline + 31 L-threonine + 7 L-tryptophan + 17 L-tyrosine + 58 L-leucine + 32 L-lysine + 16 L-phenylalanine + 47 L-valine in the cytoplasm. r_YJR103W_subunit_degradation, no gene assigned.
- YJR104C_peptide -> YJR104C_translocate_1 in the cytoplasm. YJR104C_Post_translation_PSTA_sec_RAC_complex, no gene assigned.
- H2O + ATP + YJR104C_translocate_1 -> H+ + phosphate + ADP + YJR104C_translocate_2 in the cytoplasm. YJR104C_Post_translation_PSTA_sec_Ssa1_Ydj1_Snl1_complex, no gene assigned.
- YJR104C_translocate_2 -> YJR104C_translocate_3 in the cytoplasm. YJR104C_Post_translation_PSTA_sec_SEC61SEC63C_complex, no gene assigned.
- YJR109C_peptide -> YJR109C_folding in the cytoplasm. YJR109C folding into c, no gene assigned.
- YJR109C_folding -> YJR109C_misfolding in the cytoplasm. YJR109C Misfolding, no gene assigned.
- YJR109C_misfolding -> YJR109C_subunit in the cytoplasm. YJR109C Misfolding, no gene assigned.
- 1453 H2O + 1453 ATP + YJR109C_subunit -> 1453 H+ + 1453 phosphate + 82 L-glutamate + 20 L-methionine + 91 L-alanine + 33 L-glutamine + 1453 ADP + 65 L-aspartate + 66 L-glycine + 41 L-arginine + 57 L-asparagine + 83 L-serine + 11 L-cysteine + 16 L-histidine + 84 L-isoleucine + 47 L-proline + 62 L-threonine + 8 L-tryptophan + 44 L-tyrosine + 102 L-leucine + 75 L-lysine + 45 L-phenylalanine + 87 L-valine in the cytoplasm. r_YJR109C_subunit_degradation, no gene assigned.
- YJR110W_peptide -> YJR110W_folding in the cytoplasm. YJR110W folding into c, no gene assigned.
- YJR110W_folding -> YJR110W_misfolding in the cytoplasm. YJR110W Misfolding, no gene assigned.
- YJR110W_misfolding -> YJR110W_subunit in the cytoplasm. YJR110W Misfolding, no gene assigned.
- 894 H2O + 894 ATP + YJR110W_subunit -> 894 H+ + 894 phosphate + 36 L-glutamate + 12 L-methionine + 15 L-alanine + 31 L-glutamine + 894 ADP + 49 L-aspartate + 33 L-glycine + 36 L-arginine + 52 L-asparagine + 58 L-serine + 10 L-cysteine + 22 L-histidine + 39 L-isoleucine + 24 L-proline + 35 L-threonine + 13 L-tryptophan + 23 L-tyrosine + 75 L-leucine + 49 L-lysine + 41 L-phenylalanine + 36 L-valine in the cytoplasm. r_YJR110W_subunit_degradation, no gene assigned.
- YJR130C_peptide -> YJR130C_folding in the cytoplasm. YJR130C folding into c, no gene assigned.
- YJR130C_folding -> YJR130C_misfolding in the cytoplasm. YJR130C Misfolding, no gene assigned.
- YJR130C_misfolding -> YJR130C_subunit in the cytoplasm. YJR130C Misfolding, no gene assigned.
- 830 H2O + 830 ATP + YJR130C_subunit -> 830 H+ + 830 phosphate + 50 L-glutamate + 15 L-methionine + 30 L-alanine + 15 L-glutamine + 830 ADP + 35 L-aspartate + 38 L-glycine + 28 L-arginine + 37 L-asparagine + 51 L-serine + 14 L-cysteine + 11 L-histidine + 39 L-isoleucine + 23 L-proline + 39 L-threonine + 4 L-tryptophan + 24 L-tyrosine + 62 L-leucine + 47 L-lysine + 37 L-phenylalanine + 41 L-valine in the cytoplasm. r_YJR130C_subunit_degradation, no gene assigned.
- YJR131W_peptide -> YJR131W_translocate_1 in the cytoplasm. YJR131W signal peptide recognition, no gene assigned.
- YJR131W_translocate_1 -> YJR131W_translocate_2 in the cytoplasm. YJR131W signal peptide recognition, no gene assigned.
- 2 H2O + 2 GTP + YJR131W_translocate_2 -> H+ + 2 phosphate + 2 GDP + YJR131W_translocate_3 in the cytoplasm. Biding of YJR131W-SRPC-SRC to the translocator SEC61C SRCPC and SRC dissociation, no gene assigned.
- 2 H2O + 2 GTP + YJR131W_translocate_2 -> H+ + 2 phosphate + 2 GDP + YJR131W_translocate_3 in the cytoplasm. Biding of YJR131W-SRPC-SRC to the translocator SEC61C alternative SRCPC and SRC dissociation, no gene assigned.
- YJR133W_peptide -> YJR133W_folding in the cytoplasm. YJR133W folding into c, no gene assigned.
- YJR133W_folding -> YJR133W_misfolding in the cytoplasm. YJR133W Misfolding, no gene assigned.
- YJR133W_misfolding -> YJR133W_subunit in the cytoplasm. YJR133W Misfolding, no gene assigned.
- 271 H2O + 271 ATP + YJR133W_subunit -> 271 H+ + 271 phosphate + 16 L-glutamate + 8 L-methionine + 15 L-alanine + 9 L-glutamine + 271 ADP + 14 L-aspartate + 13 L-glycine + 10 L-arginine + 10 L-asparagine + 10 L-serine + 2 L-cysteine + 7 L-histidine + 22 L-isoleucine + 7 L-proline + 10 L-threonine + 3 L-tryptophan + 6 L-tyrosine + 18 L-leucine + 15 L-lysine + 4 L-phenylalanine + 11 L-valine in the cytoplasm. r_YJR133W_subunit_degradation, no gene assigned.
- YJR137C_peptide -> YJR137C_folding in the cytoplasm. YJR137C folding into c, no gene assigned.
- YJR137C_folding -> YJR137C_misfolding in the cytoplasm. YJR137C Misfolding, no gene assigned.
- YJR137C_misfolding -> YJR137C_subunit in the cytoplasm. YJR137C Misfolding, no gene assigned.
- 1874 H2O + 1874 ATP + YJR137C_subunit -> 1874 H+ + 1874 phosphate + 97 L-glutamate + 17 L-methionine + 88 L-alanine + 56 L-glutamine + 1874 ADP + 97 L-aspartate + 89 L-glycine + 52 L-arginine + 82 L-asparagine + 118 L-serine + 7 L-cysteine + 28 L-histidine + 81 L-isoleucine + 66 L-proline + 87 L-threonine + 15 L-tryptophan + 51 L-tyrosine + 162 L-leucine + 102 L-lysine + 63 L-phenylalanine + 85 L-valine in the cytoplasm. r_YJR137C_subunit_degradation, no gene assigned.
- YJR143C_peptide -> YJR143C_translocate_1 in the cytoplasm. YJR143C_Post_translation_PSTA_sec_RAC_complex, no gene assigned.
- H2O + ATP + YJR143C_translocate_1 -> H+ + phosphate + ADP + YJR143C_translocate_2 in the cytoplasm. YJR143C_Post_translation_PSTA_sec_Ssa1_Ydj1_Snl1_complex, no gene assigned.
- YJR143C_translocate_2 -> YJR143C_translocate_3 in the cytoplasm. YJR143C_Post_translation_PSTA_sec_SEC61SEC63C_complex, no gene assigned.
- Glucose(3)Mannose(9)GlucoseNAc(2)-PP-dolichol + YJR143C -> dolichyl phosphate + YJR143C_G3M9 in the endoplasmic reticulum. YJR143C_ERNG_NG_OSTC_complex ER N-glycosylation, no gene assigned.
- H2O + YJR143C_G3M9 -> D-glucose + YJR143C_G2M9 in the endoplasmic reticulum. YJR143C_ERNG_FLI_NG_Cwh41p_complex ER Glycan trimming I, no gene assigned.
- H2O + YJR143C_G2M9 -> D-glucose + YJR143C_G1M9 in the endoplasmic reticulum. YJR143C_ERNG_FLII_NG_Rot2p_complex ER Glycan trimming II, no gene assigned.
- H2O + YJR143C_G1M9 -> D-glucose + YJR143C_M9 in the endoplasmic reticulum. YJR143C_ERNG_FLIII_NG_Rot2p_complex ER Glycan trimming III, no gene assigned.
- H2O + YJR143C_M9 -> D-mannose + YJR143C_M8 in the endoplasmic reticulum. YJR143C_ERNG_FLIV_NG_Mns1p_complex ER demanosylation I, no gene assigned.
- H2O + GTP + YJR143C_M8 -> H+ + phosphate + GDP + YJR143C_M8_COP_coated in the endoplasmic reticulum. YJR143C_M8_COPII_TransM_ERGL1B_sec_Sec12p_Sar1p_Sec23p_Sec24p_Bet1p_Bos1p_complex Pre budding complex forming for soluble proteins, no gene assigned.
- 19 H2O + 19 ATP + YJR143C_M9 -> 19 H+ + 19 phosphate + 19 ADP + YJR143C_M9_misf in the endoplasmic reticulum. YJR143C M9 ERAD misfold sec Kar2p complex, no gene assigned.
- YJR143C_M9_misf -> YJR143C_M9_misf_G1 in the endoplasmic reticulum. YJR143C M9 ERAD2B, no gene assigned.
- H2O + YJR143C_M9_misf_G1 -> D-mannose + YJR143C_M9_misf_G2 in the endoplasmic reticulum. YJR143C_M9_ER demanosylation_s_ERAD3A_sec_Mns1p_complex, no gene assigned.
- H2O + YJR143C_M9_misf_G2 -> D-mannose + YJR143C_M9_misf_G3 in the endoplasmic reticulum. YJR143C_M9_ERNG_FL_NG_Htm1p_Pdi1P complex ER demanosylation, no gene assigned.
- YJR143C_M9_misf_G3 -> YJR143C_M9_misf_G4 in the endoplasmic reticulum. YJR143C M9 GPImisfoldII, no gene assigned.
- YJR143C_M9_misf_G4 -> YJR143C_M9_misf_G5 in the endoplasmic reticulum. YJR143C M9 sec Cue1p Ubc6p Ubc7p Hrd1p Hrd3p Der1p complex, no gene assigned.
- YJR143C_M9_misf_G4 -> YJR143C_M9_misf_G5 in the endoplasmic reticulum. YJR143C M9 ERADM2 sec Cue1p Ubc6p Ubc7p Doa10p complex, no gene assigned.
- YJR143C_M9_misf -> YJR143C_M9_misf2 in the endoplasmic reticulum. YJR143C M9 cycle accumulation, no gene assigned.
- 190 H2O + 190 ATP + YJR143C_M9_misf2 -> 190 H+ + 190 phosphate + 190 ADP + YJR143C_M9_misfolding_acc in the endoplasmic reticulum. YJR143C M9 cycle accumulation sec acc kar2p complex, no gene assigned.
- YJR148W_peptide -> YJR148W_folding in the cytoplasm. YJR148W folding into c, no gene assigned.
- YJR148W_folding -> YJR148W_misfolding in the cytoplasm. YJR148W Misfolding, no gene assigned.
- YJR148W_misfolding -> YJR148W_subunit in the cytoplasm. YJR148W Misfolding, no gene assigned.
- 488 H2O + 488 ATP + YJR148W_subunit -> 488 H+ + 488 phosphate + 27 L-glutamate + 9 L-methionine + 27 L-alanine + 13 L-glutamine + 488 ADP + 14 L-aspartate + 33 L-glycine + 14 L-arginine + 17 L-asparagine + 18 L-serine + 6 L-cysteine + 4 L-histidine + 22 L-isoleucine + 24 L-proline + 32 L-threonine + 8 L-tryptophan + 13 L-tyrosine + 35 L-leucine + 27 L-lysine + 14 L-phenylalanine + 20 L-valine in the cytoplasm. r_YJR148W_subunit_degradation, no gene assigned.
- YJR149W_peptide -> YJR149W_folding in the cytoplasm. YJR149W folding into c, no gene assigned.
- YJR149W_folding -> YJR149W_misfolding in the cytoplasm. YJR149W Misfolding, no gene assigned.
- YJR149W_misfolding -> YJR149W_subunit in the cytoplasm. YJR149W Misfolding, no gene assigned.
- 525 H2O + 525 ATP + YJR149W_subunit -> 525 H+ + 525 phosphate + 21 L-glutamate + 15 L-methionine + 30 L-alanine + 20 L-glutamine + 525 ADP + 23 L-aspartate + 26 L-glycine + 16 L-arginine + 23 L-asparagine + 28 L-serine + 5 L-cysteine + 6 L-histidine + 31 L-isoleucine + 15 L-proline + 20 L-threonine + L-tryptophan + 11 L-tyrosine + 32 L-leucine + 31 L-lysine + 26 L-phenylalanine + 25 L-valine in the cytoplasm. r_YJR149W_subunit_degradation, no gene assigned.
- YJR152W_peptide -> YJR152W_translocate_1 in the cytoplasm. YJR152W_Post_translation_PSTA_sec_RAC_complex, no gene assigned.
- H2O + ATP + YJR152W_translocate_1 -> H+ + phosphate + ADP + YJR152W_translocate_2 in the cytoplasm. YJR152W_Post_translation_PSTA_sec_Ssa1_Ydj1_Snl1_complex, no gene assigned.
- YJR152W_translocate_2 -> YJR152W_translocate_3 in the cytoplasm. YJR152W_Post_translation_PSTA_sec_SEC61SEC63C_complex, no gene assigned.
- YJR153W_peptide -> YJR153W_translocate_1 in the cytoplasm. YJR153W signal peptide recognition, no gene assigned.
- YJR153W_translocate_1 -> YJR153W_translocate_2 in the cytoplasm. YJR153W signal peptide recognition, no gene assigned.
- 2 H2O + 2 GTP + YJR153W_translocate_2 -> H+ + 2 phosphate + 2 GDP + YJR153W_translocate_3 in the cytoplasm. Biding of YJR153W-SRPC-SRC to the translocator SEC61C SRCPC and SRC dissociation, no gene assigned.
- 2 H2O + 2 GTP + YJR153W_translocate_2 -> H+ + 2 phosphate + 2 GDP + YJR153W_translocate_3 in the cytoplasm. Biding of YJR153W-SRPC-SRC to the translocator SEC61C alternative SRCPC and SRC dissociation, no gene assigned.
- 2 Glucose(3)Mannose(9)GlucoseNAc(2)-PP-dolichol + YJR153W -> 2 dolichyl phosphate + YJR153W_G3M9 in the endoplasmic reticulum. YJR153W_ERNG_NG_OSTC_complex ER N-glycosylation, no gene assigned.
- 2 H2O + YJR153W_G3M9 -> 2 D-glucose + YJR153W_G2M9 in the endoplasmic reticulum. YJR153W_ERNG_FLI_NG_Cwh41p_complex ER Glycan trimming I, no gene assigned.
- 2 H2O + YJR153W_G2M9 -> 2 D-glucose + YJR153W_G1M9 in the endoplasmic reticulum. YJR153W_ERNG_FLII_NG_Rot2p_complex ER Glycan trimming II, no gene assigned.
- 2 H2O + YJR153W_G1M9 -> 2 D-glucose + YJR153W_M9 in the endoplasmic reticulum. YJR153W_ERNG_FLIII_NG_Rot2p_complex ER Glycan trimming III, no gene assigned.
- 2 H2O + YJR153W_M9 -> 2 D-mannose + YJR153W_M8 in the endoplasmic reticulum. YJR153W_ERNG_FLIV_NG_Mns1p_complex ER demanosylation I, no gene assigned.
- H2O + GTP + YJR153W_M8 -> H+ + phosphate + GDP + YJR153W_M8_COP_coated in the endoplasmic reticulum. YJR153W_M8_s_COPII_normal_ERGL1A_sec_Sec12p_Sar1p_Sec23p_Sec24p_Erv29p_Bet1p_Bos1p_complex Pre budding complex forming for soluble proteins, no gene assigned.
- 9 H2O + 9 ATP + YJR153W_M9 -> 9 H+ + 9 phosphate + 9 ADP + YJR153W_M9_misf in the endoplasmic reticulum. YJR153W M9 ERAD misfold sec Kar2p complex, no gene assigned.
- YJR153W_M9_misf -> YJR153W_M9_misf_G1 in the endoplasmic reticulum. YJR153W M9 ERAD2B, no gene assigned.
- 2 H2O + YJR153W_M9_misf_G1 -> 2 D-mannose + YJR153W_M9_misf_G2 in the endoplasmic reticulum. YJR153W_M9_ER demanosylation_s_ERAD3A_sec_Mns1p_complex, no gene assigned.
- 2 H2O + YJR153W_M9_misf_G2 -> 2 D-mannose + YJR153W_M9_misf_G3 in the endoplasmic reticulum. YJR153W_M9_ERNG_FL_NG_Htm1p_Pdi1P complex ER demanosylation, no gene assigned.
- YJR153W_M9_misf_G3 -> YJR153W_M9_misf_G4 in the endoplasmic reticulum. YJR153W M9 GPImisfoldII, no gene assigned.
- YJR153W_M9_misf_G4 -> YJR153W_M9_misf_G5 in the endoplasmic reticulum. YJR153W_M9_Survaliancecplx formation of misfoled protein_Yos9p_Hrd3p_Hrd1p_Usa1p_Der1p, no gene assigned.
- YJR153W_M9_misf -> YJR153W_M9_misf2 in the endoplasmic reticulum. YJR153W M9 cycle accumulation, no gene assigned.
- 90 H2O + 90 ATP + YJR153W_M9_misf2 -> 90 H+ + 90 phosphate + 90 ADP + YJR153W_M9_misfolding_acc in the endoplasmic reticulum. YJR153W M9 cycle accumulation sec acc kar2p complex, no gene assigned.
- YJR155W_peptide -> YJR155W_folding in the cytoplasm. YJR155W folding into c, no gene assigned.
- YJR155W_folding -> YJR155W_misfolding in the cytoplasm. YJR155W Misfolding, no gene assigned.
- YJR155W_misfolding -> YJR155W_subunit in the cytoplasm. YJR155W Misfolding, no gene assigned.
- 374 H2O + 374 ATP + YJR155W_subunit -> 374 H+ + 374 phosphate + 18 L-glutamate + 9 L-methionine + 20 L-alanine + 9 L-glutamine + 374 ADP + 17 L-aspartate + 20 L-glycine + 13 L-arginine + 7 L-asparagine + 22 L-serine + L-cysteine + 9 L-histidine + 19 L-isoleucine + 10 L-proline + 16 L-threonine + 6 L-tryptophan + 10 L-tyrosine + 20 L-leucine + 26 L-lysine + 14 L-phenylalanine + 23 L-valine in the cytoplasm. r_YJR155W_subunit_degradation, no gene assigned.
- YJR158W_peptide -> YJR158W_translocate_1 in the cytoplasm. YJR158W_Post_translation_PSTA_sec_RAC_complex, no gene assigned.
- H2O + ATP + YJR158W_translocate_1 -> H+ + phosphate + ADP + YJR158W_translocate_2 in the cytoplasm. YJR158W_Post_translation_PSTA_sec_Ssa1_Ydj1_Snl1_complex, no gene assigned.
- YJR158W_translocate_2 -> YJR158W_translocate_3 in the cytoplasm. YJR158W_Post_translation_PSTA_sec_SEC61SEC63C_complex, no gene assigned.
- YJR159W_peptide -> YJR159W_folding in the cytoplasm. YJR159W folding into c, no gene assigned.
- YJR159W_folding -> YJR159W_misfolding in the cytoplasm. YJR159W Misfolding, no gene assigned.
- YJR159W_misfolding -> YJR159W_subunit in the cytoplasm. YJR159W Misfolding, no gene assigned.
- 464 H2O + 464 ATP + YJR159W_subunit -> 464 H+ + 464 phosphate + 18 L-glutamate + 7 L-methionine + 32 L-alanine + 8 L-glutamine + 464 ADP + 22 L-aspartate + 39 L-glycine + 11 L-arginine + 13 L-asparagine + 18 L-serine + 6 L-cysteine + 8 L-histidine + 19 L-isoleucine + 17 L-proline + 19 L-threonine + 14 L-tyrosine + 20 L-leucine + 27 L-lysine + 17 L-phenylalanine + 43 L-valine in the cytoplasm. r_YJR159W_subunit_degradation, no gene assigned.
- YJR160C_peptide -> YJR160C_translocate_1 in the cytoplasm. YJR160C_Post_translation_PSTA_sec_RAC_complex, no gene assigned.
- H2O + ATP + YJR160C_translocate_1 -> H+ + phosphate + ADP + YJR160C_translocate_2 in the cytoplasm. YJR160C_Post_translation_PSTA_sec_Ssa1_Ydj1_Snl1_complex, no gene assigned.
- YJR160C_translocate_2 -> YJR160C_translocate_3 in the cytoplasm. YJR160C_Post_translation_PSTA_sec_SEC61SEC63C_complex, no gene assigned.
- YKL001C_peptide -> YKL001C_folding in the cytoplasm. YKL001C folding into c, no gene assigned.
- YKL001C_folding -> YKL001C_misfolding in the cytoplasm. YKL001C Misfolding, no gene assigned.
- YKL001C_misfolding -> YKL001C_subunit in the cytoplasm. YKL001C Misfolding, no gene assigned.
- 262 H2O + 262 ATP + YKL001C_subunit -> 262 H+ + 262 phosphate + 18 L-glutamate + 2 L-methionine + 16 L-alanine + 5 L-glutamine + 262 ADP + 12 L-aspartate + 10 L-glycine + 15 L-arginine + 7 L-asparagine + 13 L-serine + 4 L-cysteine + 4 L-histidine + 18 L-isoleucine + 7 L-proline + 11 L-threonine + 2 L-tryptophan + 7 L-tyrosine + 21 L-leucine + 17 L-lysine + 7 L-phenylalanine + 7 L-valine in the cytoplasm. r_YKL001C_subunit_degradation, no gene assigned.
- YKL004W_peptide -> YKL004W_translocate_1 in the cytoplasm. YKL004W_Post_translation_PSTA_sec_RAC_complex, no gene assigned.
- H2O + ATP + YKL004W_translocate_1 -> H+ + phosphate + ADP + YKL004W_translocate_2 in the cytoplasm. YKL004W_Post_translation_PSTA_sec_Ssa1_Ydj1_Snl1_complex, no gene assigned.
- YKL004W_translocate_2 -> YKL004W_translocate_3 in the cytoplasm. YKL004W_Post_translation_PSTA_sec_SEC61SEC63C_complex, no gene assigned.
- Glucose(3)Mannose(9)GlucoseNAc(2)-PP-dolichol + YKL004W -> dolichyl phosphate + YKL004W_G3M9 in the endoplasmic reticulum. YKL004W_ERNG_NG_OSTC_complex ER N-glycosylation, no gene assigned.
- H2O + YKL004W_G3M9 -> D-glucose + YKL004W_G2M9 in the endoplasmic reticulum. YKL004W_ERNG_FLI_NG_Cwh41p_complex ER Glycan trimming I, no gene assigned.
- H2O + YKL004W_G2M9 -> D-glucose + YKL004W_G1M9 in the endoplasmic reticulum. YKL004W_ERNG_FLII_NG_Rot2p_complex ER Glycan trimming II, no gene assigned.
- H2O + YKL004W_G1M9 -> D-glucose + YKL004W_M9 in the endoplasmic reticulum. YKL004W_ERNG_FLIII_NG_Rot2p_complex ER Glycan trimming III, no gene assigned.
- H2O + YKL004W_M9 -> D-mannose + YKL004W_M8 in the endoplasmic reticulum. YKL004W_ERNG_FLIV_NG_Mns1p_complex ER demanosylation I, no gene assigned.
- H2O + GTP + YKL004W_M8 -> H+ + phosphate + GDP + YKL004W_M8_COP_coated in the endoplasmic reticulum. YKL004W_M8_COPII_TransM_ERGL1B_sec_Sec12p_Sar1p_Sec23p_Sec24p_Bet1p_Bos1p_complex Pre budding complex forming for soluble proteins, no gene assigned.
- 10 H2O + 10 ATP + YKL004W_M9 -> 10 H+ + 10 phosphate + 10 ADP + YKL004W_M9_misf in the endoplasmic reticulum. YKL004W M9 ERAD misfold sec Kar2p complex, no gene assigned.
- YKL004W_M9_misf -> YKL004W_M9_misf_G1 in the endoplasmic reticulum. YKL004W M9 ERAD2B, no gene assigned.
- H2O + YKL004W_M9_misf_G1 -> D-mannose + YKL004W_M9_misf_G2 in the endoplasmic reticulum. YKL004W_M9_ER demanosylation_s_ERAD3A_sec_Mns1p_complex, no gene assigned.
- H2O + YKL004W_M9_misf_G2 -> D-mannose + YKL004W_M9_misf_G3 in the endoplasmic reticulum. YKL004W_M9_ERNG_FL_NG_Htm1p_Pdi1P complex ER demanosylation, no gene assigned.
- YKL004W_M9_misf_G3 -> YKL004W_M9_misf_G4 in the endoplasmic reticulum. YKL004W M9 GPImisfoldII, no gene assigned.
- YKL004W_M9_misf_G4 -> YKL004W_M9_misf_G5 in the endoplasmic reticulum. YKL004W_M9_Survaliancecplx formation of misfoled protein_Yos9p_Hrd3p_Hrd1p_Usa1p_Der1p, no gene assigned.
- YKL004W_M9_misf -> YKL004W_M9_misf2 in the endoplasmic reticulum. YKL004W M9 cycle accumulation, no gene assigned.
- 100 H2O + 100 ATP + YKL004W_M9_misf2 -> 100 H+ + 100 phosphate + 100 ADP + YKL004W_M9_misfolding_acc in the endoplasmic reticulum. YKL004W M9 cycle accumulation sec acc kar2p complex, no gene assigned.
- YKL008C_peptide -> YKL008C_translocate_1 in the cytoplasm. YKL008C_Post_translation_PSTA_sec_RAC_complex, no gene assigned.
- H2O + ATP + YKL008C_translocate_1 -> H+ + phosphate + ADP + YKL008C_translocate_2 in the cytoplasm. YKL008C_Post_translation_PSTA_sec_Ssa1_Ydj1_Snl1_complex, no gene assigned.
- YKL008C_translocate_2 -> YKL008C_translocate_3 in the cytoplasm. YKL008C_Post_translation_PSTA_sec_SEC61SEC63C_complex, no gene assigned.
- Glucose(3)Mannose(9)GlucoseNAc(2)-PP-dolichol + YKL008C -> dolichyl phosphate + YKL008C_G3M9 in the endoplasmic reticulum. YKL008C_ERNG_NG_OSTC_complex ER N-glycosylation, no gene assigned.
- H2O + YKL008C_G3M9 -> D-glucose + YKL008C_G2M9 in the endoplasmic reticulum. YKL008C_ERNG_FLI_NG_Cwh41p_complex ER Glycan trimming I, no gene assigned.
- H2O + YKL008C_G2M9 -> D-glucose + YKL008C_G1M9 in the endoplasmic reticulum. YKL008C_ERNG_FLII_NG_Rot2p_complex ER Glycan trimming II, no gene assigned.
- H2O + YKL008C_G1M9 -> D-glucose + YKL008C_M9 in the endoplasmic reticulum. YKL008C_ERNG_FLIII_NG_Rot2p_complex ER Glycan trimming III, no gene assigned.
- H2O + YKL008C_M9 -> D-mannose + YKL008C_M8 in the endoplasmic reticulum. YKL008C_ERNG_FLIV_NG_Mns1p_complex ER demanosylation I, no gene assigned.
- H2O + GTP + YKL008C_M8 -> H+ + phosphate + GDP + YKL008C_M8_COP_coated in the endoplasmic reticulum. YKL008C_M8_COPII_TransM_ERGL1B_sec_Sec12p_Sar1p_Sec23p_Sec24p_Bet1p_Bos1p_complex Pre budding complex forming for soluble proteins, no gene assigned.
- 10 H2O + 10 ATP + YKL008C_M9 -> 10 H+ + 10 phosphate + 10 ADP + YKL008C_M9_misf in the endoplasmic reticulum. YKL008C M9 ERAD misfold sec Kar2p complex, no gene assigned.
- YKL008C_M9_misf -> YKL008C_M9_misf_G1 in the endoplasmic reticulum. YKL008C M9 ERAD2B, no gene assigned.
- H2O + YKL008C_M9_misf_G1 -> D-mannose + YKL008C_M9_misf_G2 in the endoplasmic reticulum. YKL008C_M9_ER demanosylation_s_ERAD3A_sec_Mns1p_complex, no gene assigned.
- H2O + YKL008C_M9_misf_G2 -> D-mannose + YKL008C_M9_misf_G3 in the endoplasmic reticulum. YKL008C_M9_ERNG_FL_NG_Htm1p_Pdi1P complex ER demanosylation, no gene assigned.
- YKL008C_M9_misf_G3 -> YKL008C_M9_misf_G4 in the endoplasmic reticulum. YKL008C M9 GPImisfoldII, no gene assigned.
- YKL008C_M9_misf_G4 -> YKL008C_M9_misf_G5 in the endoplasmic reticulum. YKL008C M9 sec Cue1p Ubc6p Ubc7p Hrd1p Hrd3p Der1p complex, no gene assigned.
- YKL008C_M9_misf_G4 -> YKL008C_M9_misf_G5 in the endoplasmic reticulum. YKL008C M9 ERADM2 sec Cue1p Ubc6p Ubc7p Doa10p complex, no gene assigned.
- YKL008C_M9_misf -> YKL008C_M9_misf2 in the endoplasmic reticulum. YKL008C M9 cycle accumulation, no gene assigned.
- 100 H2O + 100 ATP + YKL008C_M9_misf2 -> 100 H+ + 100 phosphate + 100 ADP + YKL008C_M9_misfolding_acc in the endoplasmic reticulum. YKL008C M9 cycle accumulation sec acc kar2p complex, no gene assigned.
- YKL019W_peptide -> YKL019W_folding in the cytoplasm. YKL019W folding into c, no gene assigned.
- YKL019W_folding -> YKL019W_misfolding in the cytoplasm. YKL019W Misfolding, no gene assigned.
- YKL019W_misfolding -> YKL019W_subunit in the cytoplasm. YKL019W Misfolding, no gene assigned.
- 410 H2O + 410 ATP + YKL019W_subunit -> 410 H+ + 410 phosphate + 21 L-glutamate + 9 L-methionine + 18 L-alanine + 10 L-glutamine + 410 ADP + 26 L-aspartate + 5 L-glycine + 14 L-arginine + 17 L-asparagine + 22 L-serine + 4 L-cysteine + 9 L-histidine + 22 L-isoleucine + 15 L-proline + 12 L-threonine + 11 L-tryptophan + 19 L-tyrosine + 39 L-leucine + 17 L-lysine + 13 L-phenylalanine + 14 L-valine in the cytoplasm. r_YKL019W_subunit_degradation, no gene assigned.
- YKL024C_peptide -> YKL024C_folding in the cytoplasm. YKL024C folding into c, no gene assigned.